One subsystem of bin11.mdl (vicru93/Community-scale-metabolic-modelling-in-AD), a genome-scale metabolic model of an organism or community that the file does not name: 3 reactions.
The model file names no subsystems; reactions are grouped by the subsystem or pathway that their identifiers have in BiGG, VMH, KEGG or MetaCyc, so a group may be only a fragment of its pathway.

reaction | equation | compartment | EC | gene rule | PMID
1,4-dihydroxy-2-naphthoate octaprenyltransferase | 1-4-Dihydroxy-2-naphthoate + Farnesylfarnesylgeraniol → CO2 + PPi + 2-Demethylmenaquinol 8 | cytosol | 2.5.1.74 | - | -
5-demethylubiquinone-8 methyltransferase | 2-Octaprenyl-3-methyl-5-hydroxy-6-methoxy-1,4-benzoquinol + S-Adenosyl-L-methionine → S-Adenosyl-homocysteine + H+ + Ubiquinol-8 | cytosol | 2.1.1.64 | - | -
2-Octaprenyl-6-methoxy-benzoquinol methylase | S-Adenosyl-L-methionine + 2-Octaprenyl-6-methoxy-1,4-benzoquinol → S-Adenosyl-homocysteine + H+ + 2-Octaprenyl3-methyl-6-methoxy- 1,4-benzoquinol | cytosol | 2.1.1.201 | - | -

Subsystem: superpathway of chorismate metabolism